# Biosynthesis of secondary metabolites - Staphylococcus aureus subsp. aureus MRSA252 (MRSA) (part 1 of 2)
KEGG pathway sar01110
Organism: Staphylococcus aureus subsp. aureus MRSA252 (MRSA) (Prokaryotes > Bacteria > Bacilli > Staphylococcus)
Derived from the reference map by orthology, which does not show that the pathway is active here.
Class: Pathway map

## Riboflavin biosynthesis, plants and bacteria, GTP => riboflavin/FMN/FAD (module M00125, complete in this genome)
(1) GTP <=> 2,5-Diamino-6-(5-phospho-D-ribosylamino)pyrimidin-4(3H)-one. GTP + 4 H2O <=> Formate + 2,5-Diamino-6-(5-phospho-D-ribosylamino)pyrimidin-4(3H)-one + 2 Orthophosphate (R00425, EC 3.5.4.25). Catalysed by 3,4-dihydroxy 2-butanone 4-phosphate synthase / GTP cyclohydrolase II: ribA (SAR1851).
(2) 2,5-Diamino-6-(5-phospho-D-ribosylamino)pyrimidin-4(3H)-one <=> 5-Amino-6-(5'-phosphoribosylamino)uracil. 2,5-Diamino-6-(5-phospho-D-ribosylamino)pyrimidin-4(3H)-one + H2O <=> 5-Amino-6-(5'-phosphoribosylamino)uracil + Ammonia (R03459, EC 3.5.4.26). Catalysed by diaminohydroxyphosphoribosylaminopyrimidine deaminase / 5-amino-6-(5-phosphoribosylamino)uracil reductase: ribD (SAR1853).
(3) 5-Amino-6-(5'-phosphoribosylamino)uracil <=> 5-Amino-6-(5'-phospho-D-ribitylamino)uracil. 5-Amino-6-(5'-phospho-D-ribitylamino)uracil + NADP+ <=> 5-Amino-6-(5'-phosphoribosylamino)uracil + NADPH + H+ (R03458, EC 1.1.1.193). Catalysed by diaminohydroxyphosphoribosylaminopyrimidine deaminase / 5-amino-6-(5-phosphoribosylamino)uracil reductase: ribD.
(4) 5-Amino-6-(5'-phospho-D-ribitylamino)uracil <=> 5-Amino-6-(1-D-ribitylamino)uracil. 5-Amino-6-(5'-phospho-D-ribitylamino)uracil + H2O <=> 5-Amino-6-(1-D-ribitylamino)uracil + Orthophosphate (R07280, EC 3.1.3.104). Catalysed by 5-amino-6-(5-phospho-D-ribitylamino)uracil phosphatase: SAR0934.
(5) New starting compound: D-Ribulose 5-phosphate <=> L-3,4-Dihydroxybutan-2-one 4-phosphate. D-Ribulose 5-phosphate <=> L-3,4-Dihydroxybutan-2-one 4-phosphate + Formate (R07281, EC 4.1.99.12). Catalysed by 3,4-dihydroxy 2-butanone 4-phosphate synthase / GTP cyclohydrolase II: ribA.
(6) 5-Amino-6-(1-D-ribitylamino)uracil + L-3,4-Dihydroxybutan-2-one 4-phosphate <=> 6,7-Dimethyl-8-(D-ribityl)lumazine. 5-Amino-6-(1-D-ribitylamino)uracil + L-3,4-Dihydroxybutan-2-one 4-phosphate <=> 6,7-Dimethyl-8-(D-ribityl)lumazine + 2 H2O + Orthophosphate (R04457, EC 2.5.1.78). Catalysed by 6,7-dimethyl-8-ribityllumazine synthase: ribH (SAR1850).
(7) 6,7-Dimethyl-8-(D-ribityl)lumazine <=> Riboflavin. 2 6,7-Dimethyl-8-(D-ribityl)lumazine <=> Riboflavin + 5-Amino-6-(1-D-ribitylamino)uracil (R00066, EC 2.5.1.9). Catalysed by riboflavin synthase: ribE (SAR1852).
(8) Riboflavin <=> FMN. ATP + Riboflavin <=> ADP + FMN (R00549, EC 2.7.1.26). Catalysed by riboflavin kinase / FMN adenylyltransferase: SAR1248.
(9) FMN <=> FAD. ATP + FMN <=> Diphosphate + FAD (R00161, EC 2.7.7.2). Catalysed by riboflavin kinase / FMN adenylyltransferase: SAR1248.

## Menaquinone biosynthesis, chorismate (+ polyprenyl-PP) => menaquinol (module M00116, complete in this genome)
(1) Chorismate <=> Isochorismate (R01717, EC 5.4.4.2). Catalysed by menaquinone-specific isochorismate synthase: SAR1016.
(2) Isochorismate <=> 2-Succinyl-5-enolpyruvyl-6-hydroxy-3-cyclohexene-1-carboxylate. Isochorismate + 2-Oxoglutarate <=> 2-Succinyl-5-enolpyruvyl-6-hydroxy-3-cyclohexene-1-carboxylate + CO2 (R08165, EC 2.2.1.9). Catalysed by 2-succinyl-5-enolpyruvyl-6-hydroxy-3-cyclohexene-1-carboxylate synthase: SAR1017.
(3) 2-Succinyl-5-enolpyruvyl-6-hydroxy-3-cyclohexene-1-carboxylate <=> (1R,6R)-6-Hydroxy-2-succinylcyclohexa-2,4-diene-1-carboxylate. 2-Succinyl-5-enolpyruvyl-6-hydroxy-3-cyclohexene-1-carboxylate <=> (1R,6R)-6-Hydroxy-2-succinylcyclohexa-2,4-diene-1-carboxylate + Pyruvate (R08166, EC 4.2.99.20). Catalysed by 2-succinyl-6-hydroxy-2,4-cyclohexadiene-1-carboxylate synthase: SAR1018.
(4) (1R,6R)-6-Hydroxy-2-succinylcyclohexa-2,4-diene-1-carboxylate <=> 2-Succinylbenzoate. 2-Succinylbenzoate + H2O <=> (1R,6R)-6-Hydroxy-2-succinylcyclohexa-2,4-diene-1-carboxylate (R04031, EC 4.2.1.113). Catalysed by o-succinylbenzoate synthase: SAR1876.
(5) 2-Succinylbenzoate <=> 2-Succinylbenzoyl-CoA. ATP + 2-Succinylbenzoate + CoA <=> AMP + Diphosphate + 2-Succinylbenzoyl-CoA (R04030, EC 6.2.1.26). Catalysed by o-succinylbenzoate---CoA ligase: SAR1877.
(6) 2-Succinylbenzoyl-CoA <=> 1,4-Dihydroxy-2-naphthoyl-CoA. 2-Succinylbenzoyl-CoA <=> 1,4-Dihydroxy-2-naphthoyl-CoA + H2O (R07263, EC 4.1.3.36). Catalysed by naphthoate synthase: menB (SAR1019).
(7) 1,4-Dihydroxy-2-naphthoyl-CoA <=> 1,4-Dihydroxy-2-naphthoate. 1,4-Dihydroxy-2-naphthoyl-CoA + H2O <=> 1,4-Dihydroxy-2-naphthoate + CoA (R07262, EC 3.1.2.28). Catalysed by 1,4-dihydroxy-2-naphthoyl-CoA hydrolase: SAR0906.
(8) 1,4-Dihydroxy-2-naphthoate + all-trans-Polyprenyl diphosphate <=> Demethylmenaquinol. all-trans-Polyprenyl diphosphate + 1,4-Dihydroxy-2-naphthoate <=> Demethylmenaquinol + Diphosphate + CO2 (R10757, EC 2.5.1.74). Catalysed by 1,4-dihydroxy-2-naphthoate polyprenyltransferase: SAR1015.
(9) Demethylmenaquinol <=> Menaquinol. Demethylmenaquinol + S-Adenosyl-L-methionine <=> Menaquinol + S-Adenosyl-L-homocysteine (R09736, EC 2.1.1.163). Catalysed by demethylmenaquinone methyltransferase / 2-methoxy-6-polyprenyl-1,4-benzoquinol methylase: menH (SAR1480).

## Shikimate pathway, phosphoenolpyruvate + erythrose-4P => chorismate (module M00022, complete in this genome)
(1) Phosphoenolpyruvate + D-Erythrose 4-phosphate <=> 2-Dehydro-3-deoxy-D-arabino-heptonate 7-phosphate. Phosphoenolpyruvate + D-Erythrose 4-phosphate + H2O <=> 2-Dehydro-3-deoxy-D-arabino-heptonate 7-phosphate + Orthophosphate (R01826, EC 2.5.1.54). Catalysed by 3-deoxy-7-phosphoheptulonate synthase / chorismate mutase: SAR1815.
(2) 2-Dehydro-3-deoxy-D-arabino-heptonate 7-phosphate <=> 3-Dehydroquinate. 2-Dehydro-3-deoxy-D-arabino-heptonate 7-phosphate <=> 3-Dehydroquinate + Orthophosphate (R03083, EC 4.2.3.4). Catalysed by 3-dehydroquinate synthase: aroB (SAR1476).
(3) 3-Dehydroquinate <=> 3-Dehydroshikimate. 3-Dehydroquinate <=> 3-Dehydroshikimate + H2O (R03084, EC 4.2.1.10). Catalysed by 3-dehydroquinate dehydratase I: SAR0860.
(4) 3-Dehydroshikimate <=> Shikimate. Shikimate + NADP+ <=> 3-Dehydroshikimate + NADPH + H+ (R02413, EC 1.1.1.25). Catalysed by shikimate dehydrogenase: aroE (SAR1673).
(5) Shikimate <=> Shikimate 3-phosphate. ATP + Shikimate <=> ADP + Shikimate 3-phosphate (R02412, EC 2.7.1.71). Catalysed by shikimate kinase: SAR1615.
(6) Shikimate 3-phosphate <=> 5-O-(1-Carboxyvinyl)-3-phosphoshikimate. Phosphoenolpyruvate + Shikimate 3-phosphate <=> Orthophosphate + 5-O-(1-Carboxyvinyl)-3-phosphoshikimate (R03460, EC 2.5.1.19). Catalysed by 3-phosphoshikimate 1-carboxyvinyltransferase: aroA (SAR1475).
(7) 5-O-(1-Carboxyvinyl)-3-phosphoshikimate <=> Chorismate. 5-O-(1-Carboxyvinyl)-3-phosphoshikimate <=> Chorismate + Orthophosphate (R01714, EC 4.2.3.5). Catalysed by chorismate synthase: aroC (SAR1477).

## Staphyloferrin B biosynthesis, L-serine => staphyloferrin B (module M00875, complete in this genome)
(1) L-Serine <=> O-Phospho-L-serine. ATP + L-Serine <=> ADP + O-Phospho-L-serine (R12344, EC 2.7.1.225). Catalysed by L-serine kinase (ATP) / ParB family transcriptional regulator, heme-responsive regulator: SAR0127.
(2) O-Phospho-L-serine <=> N-[(2S)-2-Amino-2-carboxyethyl]-L-glutamate. O-Phospho-L-serine + L-Glutamate <=> N-[(2S)-2-Amino-2-carboxyethyl]-L-glutamate + Orthophosphate (R11705, EC 2.5.1.140). Catalysed by N-(2-amino-2-carboxyethyl)-L-glutamate synthase: SAR0119.
(3) N-[(2S)-2-Amino-2-carboxyethyl]-L-glutamate <=> L-2,3-Diaminopropanoate. N-[(2S)-2-Amino-2-carboxyethyl]-L-glutamate + NAD+ + H2O <=> 2-Oxoglutarate + L-2,3-Diaminopropanoate + NADH + H+ (R11655, EC 1.5.1.51). Catalysed by N-[(2S)-2-amino-2-carboxyethyl]-L-glutamate dehydrogenase: SAR0120.
(4) L-2,3-Diaminopropanoate + Citrate <=> 2-[(L-Alanin-3-ylcarbamoyl)methyl]-2-hydroxybutanedioate. ATP + L-2,3-Diaminopropanoate + Citrate <=> AMP + Diphosphate + 2-[(L-Alanin-3-ylcarbamoyl)methyl]-2-hydroxybutanedioate (R12308, EC 6.3.2.54). Catalysed by L-2,3-diaminopropanoate---citrate ligase: SAR0123.
(5) 2-[(L-Alanin-3-ylcarbamoyl)methyl]-2-hydroxybutanedioate <=> 2-[(2-Aminoethylcarbamoyl)methyl]-2-hydroxybutanedioate. 2-[(L-Alanin-3-ylcarbamoyl)methyl]-2-hydroxybutanedioate <=> 2-[(2-Aminoethylcarbamoyl)methyl]-2-hydroxybutanedioate + CO2 (R12309, EC 4.1.1.117). Catalysed by 2-[(L-alanin-3-ylcarbamoyl)methyl]-2-hydroxybutanedioate decarboxylase: SAR0126.
(6) 2-[(2-Aminoethylcarbamoyl)methyl]-2-hydroxybutanedioate <=> 2-[(L-Alanin-3-ylcarbamoyl)methyl]-3-(2-aminoethylcarbamoyl)-2-hydroxypropanoate. ATP + 2-[(2-Aminoethylcarbamoyl)methyl]-2-hydroxybutanedioate + L-2,3-Diaminopropanoate <=> AMP + Diphosphate + 2-[(L-Alanin-3-ylcarbamoyl)methyl]-3-(2-aminoethylcarbamoyl)-2-hydroxypropanoate (R12311, EC 6.3.2.55). Catalysed by 2-[(L-alanin-3-ylcarbamoyl)methyl]-3-(2-aminoethylcarbamoyl)-2-hydroxypropanoate/diaminobutyryl-citryl-ethanolamine synthase: SAR0124.
(7) 2-[(L-Alanin-3-ylcarbamoyl)methyl]-3-(2-aminoethylcarbamoyl)-2-hydroxypropanoate <=> Staphyloferrin B. ATP + 2-[(L-Alanin-3-ylcarbamoyl)methyl]-3-(2-aminoethylcarbamoyl)-2-hydroxypropanoate + 2-Oxoglutarate <=> AMP + Diphosphate + Staphyloferrin B (R12312, EC 6.3.2.56). Catalysed by staphyloferrin B/achromobactin synthase: SAR0121.

## Threonine biosynthesis, aspartate => homoserine => threonine (module M00018, complete in this genome)
(1) L-Aspartate <=> 4-Phospho-L-aspartate. ATP + L-Aspartate <=> ADP + 4-Phospho-L-aspartate (R00480, EC 2.7.2.4). Catalysed by aspartate kinase: SAR1337, lysC (SAR1405).
(2) 4-Phospho-L-aspartate <=> L-Aspartate 4-semialdehyde. L-Aspartate 4-semialdehyde + Orthophosphate + NADP+ <=> 4-Phospho-L-aspartate + NADPH + H+ (R02291, EC 1.2.1.11). Catalysed by aspartate-semialdehyde dehydrogenase: asd (SAR1406).
(3) L-Aspartate 4-semialdehyde <=> L-Homoserine. L-Homoserine + NAD+ <=> L-Aspartate 4-semialdehyde + NADH + H+ (R01773, EC 1.1.1.3). Catalysed by homoserine dehydrogenase: SAR1338. Alternatively: L-Homoserine + NADP+ <=> L-Aspartate 4-semialdehyde + NADPH + H+ (R01775, EC 1.1.1.3). Catalysed by homoserine dehydrogenase: SAR1338.
(4) L-Homoserine <=> O-Phospho-L-homoserine. ATP + L-Homoserine <=> ADP + O-Phospho-L-homoserine (R01771, EC 2.7.1.39). Catalysed by homoserine kinase: thrB (SAR1340).
(5) O-Phospho-L-homoserine <=> L-Threonine. O-Phospho-L-homoserine + H2O <=> L-Threonine + Orthophosphate (R01466, EC 4.2.3.1). Catalysed by threonine synthase: thrC (SAR1339).

## Pantothenate biosynthesis, valine/L-aspartate => pantothenate (module M00119, complete in this genome)
(1) L-Valine <=> 3-Methyl-2-oxobutanoic acid. L-Valine + 2-Oxoglutarate <=> 3-Methyl-2-oxobutanoic acid + L-Glutamate (R01214, EC 2.6.1.42). Catalysed by branched-chain amino acid aminotransferase: SAR0559.
(2) 3-Methyl-2-oxobutanoic acid <=> 2-Dehydropantoate. 5,10-Methylenetetrahydrofolate + 3-Methyl-2-oxobutanoic acid + H2O <=> Tetrahydrofolate + 2-Dehydropantoate (R01226, EC 2.1.2.11). Catalysed by 3-methyl-2-oxobutanoate hydroxymethyltransferase: panB (SAR2677).
(3) 2-Dehydropantoate <=> (R)-Pantoate. (R)-Pantoate + NADP+ <=> 2-Dehydropantoate + NADPH + H+ (R02472, EC 1.1.1.169). Catalysed by 2-dehydropantoate 2-reductase: SAR2533, SAR2678.
(4) New starting compound: L-Aspartate <=> beta-Alanine. L-Aspartate <=> beta-Alanine + CO2 (R00489, EC 4.1.1.11). Catalysed by aspartate 1-decarboxylase: panD (SAR2675).
(5) (R)-Pantoate + beta-Alanine <=> Pantothenate. ATP + (R)-Pantoate + beta-Alanine <=> AMP + Diphosphate + Pantothenate (R02473, EC 6.3.2.1). Catalysed by pantoate--beta-alanine ligase: panC (SAR2676).

## Leucine biosynthesis, 2-oxoisovalerate => 2-oxoisocaproate (module M00432, complete in this genome)
(1) 3-Methyl-2-oxobutanoic acid + Acetyl-CoA <=> alpha-Isopropylmalate. alpha-Isopropylmalate + CoA <=> Acetyl-CoA + 3-Methyl-2-oxobutanoic acid + H2O (R01213, EC 2.3.3.13). Catalysed by 2-isopropylmalate synthase: SAR0940, leuA (SAR2144).
(2) alpha-Isopropylmalate <=> (2R,3S)-3-Isopropylmalate. alpha-Isopropylmalate <=> 2-Isopropylmaleate + H2O (R03968, EC 4.2.1.33). Catalysed by 3-isopropylmalate/(R)-2-methylmalate dehydratase large subunit: leuC (SAR2146); 3-isopropylmalate/(R)-2-methylmalate dehydratase small subunit: leuD (SAR2147). Then: (2R,3S)-3-Isopropylmalate <=> 2-Isopropylmaleate + H2O (R04001, EC 4.2.1.33). Catalysed by 3-isopropylmalate/(R)-2-methylmalate dehydratase large subunit: leuC; 3-isopropylmalate/(R)-2-methylmalate dehydratase small subunit: leuD.
(3) (2R,3S)-3-Isopropylmalate => 4-Methyl-2-oxopentanoate. (2R,3S)-3-Isopropylmalate + NAD+ <=> (2S)-2-Isopropyl-3-oxosuccinate + NADH + H+ (R04426, EC 1.1.1.85). Catalysed by 3-isopropylmalate dehydrogenase: leuB (SAR2145). Then: 4-Methyl-2-oxopentanoate + CO2 <=> (2S)-2-Isopropyl-3-oxosuccinate (R01652). Non-enzymatic.

## C10-C20 isoprenoid biosynthesis, bacteria (module M00364, complete in this genome)
(1) Dimethylallyl diphosphate + Isopentenyl diphosphate <=> Geranyl diphosphate. Dimethylallyl diphosphate + Isopentenyl diphosphate <=> Diphosphate + Geranyl diphosphate (R01658, EC 2.5.1.1). Catalysed by geranylgeranyl diphosphate synthase, type II: SAR1599.
(2) Geranyl diphosphate + Isopentenyl diphosphate <=> trans,trans-Farnesyl diphosphate. Geranyl diphosphate + Isopentenyl diphosphate <=> Diphosphate + trans,trans-Farnesyl diphosphate (R02003, EC 2.5.1.10). Catalysed by geranylgeranyl diphosphate synthase, type II: SAR1599.
(3) trans,trans-Farnesyl diphosphate + Isopentenyl diphosphate <=> Geranylgeranyl diphosphate. trans,trans-Farnesyl diphosphate + Isopentenyl diphosphate <=> Diphosphate + Geranylgeranyl diphosphate (R02061, EC 2.5.1.29). Catalysed by geranylgeranyl diphosphate synthase, type II: SAR1599.

## Staphyloferrin A biosynthesis, L-ornithine => staphyloferrin A (module M00876, complete in this genome)
(1) L-Ornithine <=> D-Ornithine (R00672, EC 5.1.1.12). Catalysed by ornithine racemase: SAR2269.
(2) D-Ornithine + Citrate <=> N5-Citryl-D-ornithine. D-Ornithine + Citrate + ATP <=> N5-Citryl-D-ornithine + AMP + Diphosphate (R12353, EC 6.3.2.58). Catalysed by D-ornithine---citrate ligase: SAR2272.
(3) N5-Citryl-D-ornithine + Citrate <=> Staphyloferrin A. N5-Citryl-D-ornithine + Citrate + ATP <=> Staphyloferrin A + AMP + Diphosphate (R12354, EC 6.3.2.57). Catalysed by staphyloferrin A synthase: SAR2270.

## Cysteine biosynthesis, serine => cysteine (module M00021, complete in this genome)
(1) L-Serine <=> O-Acetyl-L-serine. L-Serine + Acetyl-CoA <=> O-Acetyl-L-serine + CoA (R00586, EC 2.3.1.30). Catalysed by serine O-acetyltransferase: cysE (SAR0532).
(2) O-Acetyl-L-serine + Hydrogen sulfide <=> L-Cysteine. O-Acetyl-L-serine + Hydrogen sulfide <=> L-Cysteine + Acetate (R00897, EC 2.5.1.47). Catalysed by cysteine synthase: SAR0514.

## Valine/isoleucine biosynthesis, pyruvate => valine / 2-oxobutanoate => isoleucine (module M00019, partly present)
(1) Pyruvate <=> (S)-2-Acetolactate. (S)-2-Acetolactate + CO2 <=> 2 Pyruvate (R00226, EC 2.2.1.6). Catalysed by acetolactate synthase I/II/III large subunit: ilvB (SAR2141), SAR2297.
(2) (S)-2-Acetolactate <=> 3-Hydroxy-3-methyl-2-oxobutanoic acid (R05071, EC 1.1.1.86). Catalysed by ketol-acid reductoisomerase: ilvC (SAR2143).
(3) 3-Hydroxy-3-methyl-2-oxobutanoic acid <=> (R)-2,3-Dihydroxy-3-methylbutanoate. (R)-2,3-Dihydroxy-3-methylbutanoate + NADP+ <=> 3-Hydroxy-3-methyl-2-oxobutanoic acid + NADPH + H+ (R04440, EC 1.1.1.86). Catalysed by ketol-acid reductoisomerase: ilvC.
Alternative to steps 2-3: (S)-2-Acetolactate => (R)-2,3-Dihydroxy-3-methylbutanoate. (R)-2,3-Dihydroxy-3-methylbutanoate + NADP+ <=> (S)-2-Acetolactate + NADPH + H+ (R04439, EC 1.1.1.86). Catalysed by ketol-acid reductoisomerase: ilvC.
(4) (R)-2,3-Dihydroxy-3-methylbutanoate <=> 3-Methyl-2-oxobutanoic acid. (R)-2,3-Dihydroxy-3-methylbutanoate <=> 3-Methyl-2-oxobutanoic acid + H2O (R04441, EC 4.2.1.9). Catalysed by dihydroxy-acid dehydratase: ilvD (SAR2140).
(5) 3-Methyl-2-oxobutanoic acid <=> L-Valine. Reaction R01214 (SAR0559), as in step 1 of module M00119.
(6) New starting compound: 2-Oxobutanoate <=> (S)-2-Aceto-2-hydroxybutanoate. Pyruvate + 2-Oxobutanoate <=> (S)-2-Aceto-2-hydroxybutanoate + CO2 (R08648, EC 2.2.1.6). Catalysed by acetolactate synthase I/II/III large subunit: ilvB, SAR2297.
(7) (S)-2-Aceto-2-hydroxybutanoate <=> (R)-3-Hydroxy-3-methyl-2-oxopentanoate (R05069, EC 1.1.1.86). Catalysed by ketol-acid reductoisomerase: ilvC.
(8) (R)-3-Hydroxy-3-methyl-2-oxopentanoate <=> (R)-2,3-Dihydroxy-3-methylpentanoate. (R)-2,3-Dihydroxy-3-methylpentanoate + NADP+ <=> (R)-3-Hydroxy-3-methyl-2-oxopentanoate + NADPH + H+ (R05068, EC 1.1.1.86). Catalysed by ketol-acid reductoisomerase: ilvC.
(9) (R)-2,3-Dihydroxy-3-methylpentanoate <=> (S)-3-Methyl-2-oxopentanoic acid. (R)-2,3-Dihydroxy-3-methylpentanoate <=> (S)-3-Methyl-2-oxopentanoic acid + H2O (R05070, EC 4.2.1.9). Catalysed by dihydroxy-acid dehydratase: ilvD.
(10) (S)-3-Methyl-2-oxopentanoic acid <=> L-Isoleucine. L-Isoleucine + 2-Oxoglutarate <=> (S)-3-Methyl-2-oxopentanoic acid + L-Glutamate (R02199, EC 2.6.1.42). Catalysed by branched-chain amino acid aminotransferase: SAR0559.

## Histidine biosynthesis, PRPP => histidine (module M00026, partly present)
(1) 5-Phospho-alpha-D-ribose 1-diphosphate <=> 1-(5-Phospho-D-ribosyl)-ATP. 1-(5-Phospho-D-ribosyl)-ATP + Diphosphate <=> ATP + 5-Phospho-alpha-D-ribose 1-diphosphate (R01071, EC 2.4.2.17). Catalysed by ATP phosphoribosyltransferase: hisG (SAR2761).
(2) 1-(5-Phospho-D-ribosyl)-ATP <=> Phosphoribosyl-AMP. 1-(5-Phospho-D-ribosyl)-ATP + H2O <=> Phosphoribosyl-AMP + Diphosphate (R04035, EC 3.6.1.31). Catalysed by phosphoribosyl-AMP cyclohydrolase / phosphoribosyl-ATP pyrophosphohydrolase: hisIE (SAR2754).
(3) Phosphoribosyl-AMP <=> 5-(5-Phospho-D-ribosylaminoformimino)-1-(5-phosphoribosyl)-imidazole-4-carboxamide. Phosphoribosyl-AMP + H2O <=> 5-(5-Phospho-D-ribosylaminoformimino)-1-(5-phosphoribosyl)-imidazole-4-carboxamide (R04037, EC 3.5.4.19). Catalysed by phosphoribosyl-AMP cyclohydrolase / phosphoribosyl-ATP pyrophosphohydrolase: hisIE.
(4) 5-(5-Phospho-D-ribosylaminoformimino)-1-(5-phosphoribosyl)-imidazole-4-carboxamide <=> N-(5'-Phospho-D-1'-ribulosylformimino)-5-amino-1-(5''-phospho-D-ribosyl)-4-imidazolecarboxamide (R04640, EC 5.3.1.16). Catalysed by phosphoribosylformimino-5-aminoimidazole carboxamide ribotide isomerase: hisA (SAR2756).
(5) N-(5'-Phospho-D-1'-ribulosylformimino)-5-amino-1-(5''-phospho-D-ribosyl)-4-imidazolecarboxamide <=> D-erythro-1-(Imidazol-4-yl)glycerol 3-phosphate. N-(5'-Phospho-D-1'-ribulosylformimino)-5-amino-1-(5''-phospho-D-ribosyl)-4-imidazolecarboxamide + L-Glutamine <=> D-erythro-1-(Imidazol-4-yl)glycerol 3-phosphate + 1-(5'-Phosphoribosyl)-5-amino-4-imidazolecarboxamide + L-Glutamate (R04558, EC 4.3.2.10). Catalysed by imidazole glycerol-phosphate synthase subunit HisF: hisF (SAR2755); imidazole glycerol-phosphate synthase subunit HisH: hisH (SAR2757).
(6) D-erythro-1-(Imidazol-4-yl)glycerol 3-phosphate <=> 3-(Imidazol-4-yl)-2-oxopropyl phosphate. D-erythro-1-(Imidazol-4-yl)glycerol 3-phosphate <=> 3-(Imidazol-4-yl)-2-oxopropyl phosphate + H2O (R03457, EC 4.2.1.19). Catalysed by imidazoleglycerol-phosphate dehydratase: hisB (SAR2758).
(7) 3-(Imidazol-4-yl)-2-oxopropyl phosphate <=> L-Histidinol phosphate. L-Histidinol phosphate + 2-Oxoglutarate <=> 3-(Imidazol-4-yl)-2-oxopropyl phosphate + L-Glutamate (R03243, EC 2.6.1.9). Catalysed by histidinol-phosphate aminotransferase: SAR0777, SAR2759.
(8) L-Histidinol phosphate <=> L-Histidinol. Reaction R03013. No gene is listed for this step.
(9) L-Histidinol <=> L-Histidinal. L-Histidinol + NAD+ <=> L-Histidinal + NADH + H+ (R03012, EC 1.1.1.23). Catalysed by histidinol dehydrogenase: hisD (SAR2760).
(10) L-Histidinal <=> L-Histidine. L-Histidinal + H2O + NAD+ <=> L-Histidine + NADH + H+ (R01163, EC 1.1.1.23). Catalysed by histidinol dehydrogenase: hisD.

## Heme biosynthesis, plants and bacteria, glutamate => heme (module M00121, partly present)
(1) L-Glutamate <=> L-Glutamyl-tRNA(Glu). Reaction R05578. No gene is listed for this step.
(2) L-Glutamyl-tRNA(Glu) <=> (S)-4-Amino-5-oxopentanoate. L-Glutamyl-tRNA(Glu) + NADPH + H+ <=> (S)-4-Amino-5-oxopentanoate + tRNA(Glu) + NADP+ (R04109, EC 1.2.1.70). Catalysed by glutamyl-tRNA reductase: hemA (SAR1752).
(3) (S)-4-Amino-5-oxopentanoate <=> 5-Aminolevulinate. 5-Aminolevulinate <=> (S)-4-Amino-5-oxopentanoate (R02272, EC 5.4.3.8). Catalysed by glutamate-1-semialdehyde 2,1-aminomutase: hemL (SAR1747), SAR1954.
(4) 5-Aminolevulinate <=> Porphobilinogen. 2 5-Aminolevulinate <=> Porphobilinogen + 2 H2O (R00036, EC 4.2.1.24). Catalysed by porphobilinogen synthase: hemB (SAR1748).
(5) Porphobilinogen <=> Hydroxymethylbilane. 4 Porphobilinogen + H2O <=> Hydroxymethylbilane + 4 Ammonia (R00084, EC 2.5.1.61). Catalysed by hydroxymethylbilane synthase: hemC (SAR1750).
(6) Hydroxymethylbilane <=> Uroporphyrinogen III. Hydroxymethylbilane <=> Uroporphyrinogen III + H2O (R03165, EC 4.2.1.75). Catalysed by uroporphyrinogen-III synthase: hemD (SAR1749).
(7) Uroporphyrinogen III <=> Coproporphyrinogen III. Uroporphyrinogen III <=> Coproporphyrinogen III + 4 CO2 (R03197, EC 4.1.1.37). Catalysed by uroporphyrinogen decarboxylase: hemE (SAR1925).
(8) Coproporphyrinogen III <=> Protoporphyrinogen IX. Reaction R03220 or R06895. No gene is listed for this step.
(9) Protoporphyrinogen IX <=> Protoporphyrin. Protoporphyrinogen IX + 3 Oxygen <=> Protoporphyrin + 3 Hydrogen peroxide (R03222, EC 1.3.3.4). Catalysed by protoporphyrinogen/coproporphyrinogen III oxidase: hemY (SAR1923).
(10) Protoporphyrin <=> Heme. Protoporphyrin + Fe2+ <=> Heme + 2 H+ (R00310, EC 4.98.1.1). Catalysed by protoporphyrin/coproporphyrin ferrochelatase: hemH (SAR1924).

## Siroheme biosynthesis, glutamyl-tRNA => siroheme (module M00846, partly present)
(1) L-Glutamyl-tRNA(Glu) <=> (S)-4-Amino-5-oxopentanoate. Reaction R04109 (hemA), as in step 2 of module M00121.
(2) (S)-4-Amino-5-oxopentanoate <=> 5-Aminolevulinate. Reaction R02272 (hemL, SAR1954), as in step 3 of module M00121.
(3) 5-Aminolevulinate <=> Porphobilinogen. Reaction R00036 (hemB), as in step 4 of module M00121.
(4) Porphobilinogen <=> Hydroxymethylbilane. Reaction R00084 (hemC), as in step 5 of module M00121.
(5) Hydroxymethylbilane <=> Uroporphyrinogen III. Reaction R03165 (hemD), as in step 6 of module M00121.
(6) Uroporphyrinogen III <=> Precorrin 2. 2 S-Adenosyl-L-methionine + Uroporphyrinogen III <=> 2 S-Adenosyl-L-homocysteine + Precorrin 2 (R03194, EC 2.1.1.107). Catalysed by uroporphyrin-III C-methyltransferase: SAR2487.
(7) Precorrin 2 <=> Sirohydrochlorin. Precorrin 2 + NAD+ <=> Sirohydrochlorin + NADH + H+ (R03947, EC 1.3.1.76). Catalysed by precorrin-2 dehydrogenase: SAR2697.
(8) Sirohydrochlorin <=> Siroheme. Reaction R02864. No gene is listed for this step.

## Lysine biosynthesis, DAP aminotransferase pathway, aspartate => lysine (module M00527, partly present)
(1) L-Aspartate <=> 4-Phospho-L-aspartate. Reaction R00480 (SAR1337, lysC), as in step 1 of module M00018.
(2) 4-Phospho-L-aspartate <=> L-Aspartate 4-semialdehyde. Reaction R02291 (asd), as in step 2 of module M00018.
(3) L-Aspartate 4-semialdehyde <=> (2S,4S)-4-Hydroxy-2,3,4,5-tetrahydrodipicolinate. L-Aspartate 4-semialdehyde + Pyruvate <=> (2S,4S)-4-Hydroxy-2,3,4,5-tetrahydrodipicolinate + H2O (R10147, EC 4.3.3.7). Catalysed by 4-hydroxy-tetrahydrodipicolinate synthase: dapA (SAR1407).
(4) (2S,4S)-4-Hydroxy-2,3,4,5-tetrahydrodipicolinate <=> 2,3,4,5-Tetrahydrodipicolinate. 2,3,4,5-Tetrahydrodipicolinate + NAD+ + H2O <=> (2S,4S)-4-Hydroxy-2,3,4,5-tetrahydrodipicolinate + NADH + H+ (R04198, EC 1.17.1.8). Catalysed by 4-hydroxy-tetrahydrodipicolinate reductase: dapB (SAR1408). Alternatively: 2,3,4,5-Tetrahydrodipicolinate + NADP+ + H2O <=> (2S,4S)-4-Hydroxy-2,3,4,5-tetrahydrodipicolinate + NADPH + H+ (R04199, EC 1.17.1.8). Catalysed by 4-hydroxy-tetrahydrodipicolinate reductase: dapB.
(5) 2,3,4,5-Tetrahydrodipicolinate <=> LL-2,6-Diaminoheptanedioate. Reaction R07613. No gene is listed for this step.
(6) LL-2,6-Diaminoheptanedioate <=> meso-2,6-Diaminoheptanedioate. Reaction R02735. No gene is listed for this step.
(7) meso-2,6-Diaminoheptanedioate <=> L-Lysine. meso-2,6-Diaminoheptanedioate <=> L-Lysine + CO2 (R00451, EC 4.1.1.20). Catalysed by diaminopimelate decarboxylase: lysA (SAR1412).

## C5 isoprenoid biosynthesis, mevalonate pathway (module M00095, partly present)
(1) Acetyl-CoA <=> Acetoacetyl-CoA. 2 Acetyl-CoA <=> CoA + Acetoacetyl-CoA (R00238, EC 2.3.1.16, 2.3.1.9). Catalysed by acetyl-CoA C-acetyltransferase: thl (SAR0351), SAR0581; acetyl-CoA acyltransferase: fadA (SAR0223).
(2) Acetoacetyl-CoA + Acetyl-CoA <=> (S)-3-Hydroxy-3-methylglutaryl-CoA. (S)-3-Hydroxy-3-methylglutaryl-CoA + CoA <=> Acetyl-CoA + H2O + Acetoacetyl-CoA (R01978, EC 2.3.3.10). Catalysed by hydroxymethylglutaryl-CoA synthase: mvaS (SAR2626).
(3) (S)-3-Hydroxy-3-methylglutaryl-CoA <=> (R)-Mevalonate. Reaction R02082. No gene is listed for this step.
(4) (R)-Mevalonate <=> (R)-5-Phosphomevalonate. ATP + (R)-Mevalonate <=> ADP + (R)-5-Phosphomevalonate (R02245, EC 2.7.1.36). Catalysed by mevalonate kinase: mvaK1 (SAR0596).
(5) (R)-5-Phosphomevalonate <=> (R)-5-Diphosphomevalonate. ATP + (R)-5-Phosphomevalonate <=> ADP + (R)-5-Diphosphomevalonate (R03245, EC 2.7.4.2). Catalysed by phosphomevalonate kinase: mvaK2 (SAR0598).
(6) (R)-5-Diphosphomevalonate <=> Isopentenyl diphosphate. ATP + (R)-5-Diphosphomevalonate <=> ADP + Orthophosphate + Isopentenyl diphosphate + CO2 (R01121, EC 4.1.1.33). Catalysed by diphosphomevalonate decarboxylase: mvaD (SAR0597).
(7) Isopentenyl diphosphate <=> Dimethylallyl diphosphate (R01123, EC 5.3.3.2). Catalysed by isopentenyl-diphosphate Delta-isomerase: fni (SAR2431).

## Tryptophan biosynthesis, chorismate => tryptophan (module M00023, partly present)
(1) Chorismate <=> Anthranilate. Chorismate + Ammonia <=> Anthranilate + Pyruvate + H2O (R00985, EC 4.1.3.27). Catalysed by anthranilate synthase component I: trpE (SAR1380); anthranilate synthase component II: trpG (SAR1381). Alternatively: Chorismate + L-Glutamine <=> Anthranilate + Pyruvate + L-Glutamate (R00986, EC 4.1.3.27). Catalysed by anthranilate synthase component I: trpE; anthranilate synthase component II: trpG.
(2) Anthranilate <=> N-(5-Phospho-D-ribosyl)anthranilate. Reaction R01073. No gene is listed for this step.
(3) N-(5-Phospho-D-ribosyl)anthranilate <=> 1-(2-Carboxyphenylamino)-1-deoxy-D-ribulose 5-phosphate (R03509, EC 5.3.1.24). Catalysed by phosphoribosylanthranilate isomerase: trpF (SAR1384).
(4) 1-(2-Carboxyphenylamino)-1-deoxy-D-ribulose 5-phosphate <=> Indoleglycerol phosphate. 1-(2-Carboxyphenylamino)-1-deoxy-D-ribulose 5-phosphate <=> Indoleglycerol phosphate + CO2 + H2O (R03508, EC 4.1.1.48). Catalysed by indole-3-glycerol phosphate synthase: trpC (SAR1383).
(5) Indoleglycerol phosphate <=> L-Tryptophan. L-Serine + Indoleglycerol phosphate <=> L-Tryptophan + D-Glyceraldehyde 3-phosphate + H2O (R02722, EC 4.2.1.20). Catalysed by tryptophan synthase alpha chain: trpA (SAR1386); tryptophan synthase beta chain: trpB (SAR1385).

## Ornithine-ammonia cycle (module M00978, partly present)
(1) Ammonia <=> L-Glutamine. ATP + L-Glutamate + Ammonia <=> ADP + Orthophosphate + L-Glutamine (R00253, EC 6.3.1.2). Catalysed by glutamine synthetase: glnA (SAR1284).
(2) L-Glutamine <=> Carbamoyl phosphate. 2 ATP + L-Glutamine + HCO3- + H2O <=> 2 ADP + Orthophosphate + L-Glutamate + Carbamoyl phosphate (R00575, EC 6.3.5.5). Catalysed by carbamoyl-phosphate synthase large subunit: pyrAB (SAR1179); carbamoyl-phosphate synthase small subunit: pyrAA (SAR1178).
(3) Carbamoyl phosphate <=> L-Citrulline. Carbamoyl phosphate + L-Ornithine <=> Orthophosphate + L-Citrulline (R01398, EC 2.1.3.3). Catalysed by ornithine carbamoyltransferase: otc (SAR1142), arcB (SAR2713).
(4) L-Citrulline <=> N-(L-Arginino)succinate. ATP + L-Citrulline + L-Aspartate <=> AMP + Diphosphate + N-(L-Arginino)succinate (R01954, EC 6.3.4.5). Catalysed by argininosuccinate synthase: argG (SAR0923).
(5) N-(L-Arginino)succinate <=> L-Arginine. N-(L-Arginino)succinate <=> Fumarate + L-Arginine (R01086, EC 4.3.2.1). Catalysed by argininosuccinate lyase: argH (SAR0922).
(6) L-Arginine <=> CO2 + Ammonia. Reaction R13308. No gene is listed for this step.

## Phenylalanine biosynthesis, chorismate => phenylpyruvate => phenylalanine (module M00024, partly present)
(1) Chorismate <=> Prephenate (R01715, EC 5.4.99.5). Catalysed by chorismate mutase: SAR1723; 3-deoxy-7-phosphoheptulonate synthase / chorismate mutase: SAR1815.
(2) Prephenate <=> Phenylpyruvate. Prephenate <=> Phenylpyruvate + H2O + CO2 (R01373, EC 4.2.1.51). Catalysed by prephenate dehydratase: SAR2008.
(3) Phenylpyruvate <=> L-Phenylalanine. L-Phenylalanine + 2-Oxoglutarate <=> Phenylpyruvate + L-Glutamate (R00694, EC 2.6.1.9). Catalysed by histidinol-phosphate aminotransferase: SAR0777, SAR2759.

## Further reactions
3-Oxo-OPC8-CoA <=> OPC6-CoA. OPC6-CoA + Acetyl-CoA <=> CoA + 3-Oxo-OPC8-CoA (R07891, EC 2.3.1.16). Catalysed by acetyl-CoA acyltransferase: fadA.
3-Oxo-OPC6-CoA <=> OPC4-CoA. OPC4-CoA + Acetyl-CoA <=> CoA + 3-Oxo-OPC6-CoA (R07895, EC 2.3.1.16). Catalysed by acetyl-CoA acyltransferase: fadA.
3-Oxo-OPC4-CoA <=> (+)-7-Isojasmonic acid CoA. (+)-7-Isojasmonic acid CoA + Acetyl-CoA <=> CoA + 3-Oxo-OPC4-CoA (R07899, EC 2.3.1.16). Catalysed by acetyl-CoA acyltransferase: fadA.
(S)-3-Hydroxy-3-methylglutaryl-CoA <=> (R)-Mevalonate. (R)-Mevalonate + CoA + 2 NAD+ <=> (S)-3-Hydroxy-3-methylglutaryl-CoA + 2 NADH + 2 H+ (R02081, EC 1.1.1.88). Catalysed by hydroxymethylglutaryl-CoA reductase: mvaA (SAR2625).
2-Phosphoglycolate <=> Glycolate. 2-Phosphoglycolate + H2O <=> Glycolate + Orthophosphate (R01334, EC 3.1.3.18). Catalysed by phosphoglycolate phosphatase: SAR0560, SAR0576.
Hydrogen peroxide <=> Oxygen. 2 Hydrogen peroxide <=> Oxygen + 2 H2O (R00009, EC 1.11.1.6). Catalysed by catalase: SAR1344.
Glycine <=> L-Serine. 5,10-Methylenetetrahydrofolate + Glycine + H2O <=> Tetrahydrofolate + L-Serine (R00945, EC 2.1.2.1). Catalysed by glycine hydroxymethyltransferase: glyA (SAR2201).
Hydroxypyruvate <=> D-Glycerate. D-Glycerate + NAD+ <=> Hydroxypyruvate + NADH + H+ (R01388, EC 1.1.1.26). Catalysed by glyoxylate reductase: SAR0892.
Glycine <=> Ammonia. Glycine + Tetrahydrofolate + NAD+ <=> 5,10-Methylenetetrahydrofolate + Ammonia + CO2 + NADH + H+ (R01221, EC 1.4.1.27). Catalysed by glycine cleavage system P protein (glycine dehydrogenase) subunit 1: SAR1613; glycine cleavage system P protein (glycine dehydrogenase) subunit 2: SAR1612; dihydrolipoyl dehydrogenase: pdhD (SAR1070), bfmBC (SAR1596); glycine cleavage system T protein (aminomethyltransferase): gcvT (SAR1614); glycine cleavage system H protein: gcvH (SAR0864).
2-Methoxy-6-all-trans-polyprenyl-1,4-benzoquinol <=> 5-Methoxy-2-methyl-3-(all-trans-polyprenyl)benzene-1,4-diol. S-Adenosyl-L-methionine + 2-Methoxy-6-all-trans-polyprenyl-1,4-benzoquinol <=> S-Adenosyl-L-homocysteine + 5-Methoxy-2-methyl-3-(all-trans-polyprenyl)benzene-1,4-diol (R09737, EC 2.1.1.201). Catalysed by demethylmenaquinone methyltransferase / 2-methoxy-6-polyprenyl-1,4-benzoquinol methylase: menH.
D-Fructose 6-phosphate <=> D-Mannose 6-phosphate. D-Mannose 6-phosphate <=> D-Fructose 6-phosphate (R00772, EC 5.3.1.8). Catalysed by mannose-6-phosphate isomerase: SAR2231, pmi (SAR2721).
4-(Cytidine 5'-diphospho)-2-C-methyl-D-erythritol <=> 2-Phospho-4-(cytidine 5'-diphospho)-2-C-methyl-D-erythritol. 4-(Cytidine 5'-diphospho)-2-C-methyl-D-erythritol + ATP <=> 2-Phospho-4-(cytidine 5'-diphospho)-2-C-methyl-D-erythritol + ADP (R05634, EC 2.7.1.148). Catalysed by 4-diphosphocytidyl-2-C-methyl-D-erythritol kinase: SAR0496.
Anthraniloyl-CoA <=> 2-Methylquinolin-4-ol. Anthraniloyl-CoA + 2 Malonyl-CoA <=> 2-Methylquinolin-4-ol + 3 CO2 + 3 CoA (R12049, EC 2.3.1.-). Catalysed by acyl carrier protein: acpP (SAR1208).
Indoleglycerol phosphate <=> Indole. Indoleglycerol phosphate <=> Indole + D-Glyceraldehyde 3-phosphate (R02340, EC 4.2.1.20). Catalysed by tryptophan synthase alpha chain: trpA; tryptophan synthase beta chain: trpB.
L-Methionine <=> S-Adenosyl-L-methionine. Orthophosphate + Diphosphate + S-Adenosyl-L-methionine <=> ATP + L-Methionine + H2O (R00177, EC 2.5.1.6). Catalysed by S-adenosylmethionine synthetase: SAR1870.
Acetyl-CoA + Oxaloacetate <=> Citrate. Citrate + CoA <=> Acetyl-CoA + H2O + Oxaloacetate (R00351, EC 2.3.3.1, 2.3.3.5). Catalysed by citrate synthase: citZ (SAR1774).
Citrate <=> cis-Aconitate. Citrate <=> cis-Aconitate + H2O (R01325, EC 4.2.1.3). Catalysed by aconitate hydratase: citB (SAR1362).
cis-Aconitate <=> Isocitrate. Isocitrate <=> cis-Aconitate + H2O (R01900, EC 4.2.1.3). Catalysed by aconitate hydratase: citB.
Fe-coproporphyrin III <=> Heme. Fe-coproporphyrin III + 2 Hydrogen peroxide <=> Heme + 2 CO2 + 4 H2O (R11522, EC 1.3.98.5). Catalysed by hydrogen peroxide-dependent heme synthase: SAR0593.
L-Arogenate <=> L-Phenylalanine. L-Arogenate <=> L-Phenylalanine + H2O + CO2 (R00691, EC 4.2.1.51). Catalysed by prephenate dehydratase: SAR2008.
4,4'-Diapophytoene <=> 4,4'-Diaponeurosporene. 4,4'-Diapophytoene + 3 FAD <=> 4,4'-Diaponeurosporene + 3 FADH2 (R07653, EC 1.3.8.2). Catalysed by 4,4'-diapophytoene desaturase: crtN (SAR2642).
4,4'-Diaponeurosporenic acid <=> Glucosyl-4,4'-diaponeurosporenoate (R07655, EC 2.4.1.-). Catalysed by 4,4'-diaponeurosporenoate glycosyltransferase: SAR2645.
Glucosyl-4,4'-diaponeurosporenoate <=> Staphyloxanthin (R07656, EC 2.3.1.-). Catalysed by glycosyl-4,4'-diaponeurosporenoate acyltransferase: SAR2647.
trans,trans-Farnesyl diphosphate <=> di-trans,poly-cis-Undecaprenyl diphosphate. trans,trans-Farnesyl diphosphate + 8 Isopentenyl diphosphate <=> di-trans,poly-cis-Undecaprenyl diphosphate + 8 Diphosphate (R06447, EC 2.5.1.31). Catalysed by undecaprenyl diphosphate synthase: uppS (SAR1236).
trans,trans-Farnesyl diphosphate <=> all-trans-Heptaprenyl diphosphate. trans,trans-Farnesyl diphosphate + 4 Isopentenyl diphosphate <=> all-trans-Heptaprenyl diphosphate + 4 Diphosphate (R09247, EC 2.5.1.30). Catalysed by heptaprenyl diphosphate synthase component 1: SAR1481; heptaprenyl diphosphate synthase component 2: SAR1479.
